One subsystem of iCBI665 (TrinhLab/ctherm-gem), a genome-scale metabolic model of an organism or community that the file does not name: 18 reactions and 5 genes.
The model file names no subsystems; reactions are grouped by the subsystem or pathway that their identifiers have in BiGG, VMH, KEGG or MetaCyc, so a group may be only a fragment of its pathway.

1. ITP cytidine 5 phosphotransferase, EC 2.7.1.48
   Cytidine + ITP => CMP + H plus + IDP  (cytosol_0)
   Genes: CLO1313_RS09560_CDS_1

2. CTP aminohydrolase, EC 3.5.4.13
   CTP + H2O + H plus => NH3 + UTP  (cytosol_0)
   Genes: CLO1313_RS11380_CDS_1

3. UTP cytidine 5 phosphotransferase, EC 2.7.1.48
   Cytidine + UTP => CMP + H plus + UDP  (cytosol_0)
   Genes: CLO1313_RS09560_CDS_1

4. dCMP aminohydrolase, EC 3.5.4.12
   dCMP + H2O + H plus <=> dUMP + NH3  (cytosol_0)
   Genes: CLO1313_RS00960_CDS_1

5. S dihydroorotate amidohydrolase, EC 3.5.2.3
   S Dihydroorotate + H2O <=> N Carbamoyl L aspartate + H plus  (cytosol_0)
   Genes: CLO1313_RS06425_CDS_1

6. UTP uridine 5 phosphotransferase, EC 2.7.1.48
   Uridine + UTP => H plus + UDP + UMP  (cytosol_0)
   Genes: CLO1313_RS09560_CDS_1

7. ITP uridine 5 phosphotransferase, EC 2.7.1.48
   ITP + Uridine => H plus + IDP + UMP  (cytosol_0)
   Genes: CLO1313_RS09560_CDS_1

8. dATP cytidine 5 phosphotransferase, EC 2.7.1.48
   Cytidine + dATP => CMP + dADP + H plus  (cytosol_0)
   Genes: CLO1313_RS09560_CDS_1

9. dATP uridine 5 phosphotransferase, EC 2.7.1.48
   dATP + Uridine => dADP + H plus + UMP  (cytosol_0)
   Genes: CLO1313_RS09560_CDS_1

10. dGTP uridine 5 phosphotransferase, EC 2.7.1.48
   dGTP + Uridine => dGDP + H plus + UMP  (cytosol_0)
   Genes: CLO1313_RS09560_CDS_1

11. dGTP cytidine 5 phosphotransferase, EC 2.7.1.48
   Cytidine + dGTP => CMP + dGDP + H plus  (cytosol_0)
   Genes: CLO1313_RS09560_CDS_1

12. dTTP cytidine 5 phosphotransferase, EC 2.7.1.48
   Cytidine + TTP => CMP + dTDP + H plus  (cytosol_0)
   Genes: CLO1313_RS09560_CDS_1

13. dTTP uridine 5 phosphotransferase, EC 2.7.1.48
   TTP + Uridine => dTDP + H plus + UMP  (cytosol_0)
   Genes: CLO1313_RS09560_CDS_1

14. Cytidine orthophosphate alpha D ribosyltransferase, EC 2.4.2.2
   Cytidine + Phosphate <=> Cytosine + Ribose 1 phosphate  (cytosol_0)
   Genes: CLO1313_RS07795_CDS_1

15. dCTP uridine 5 phosphotransferase, EC 2.7.1.48
   dCTP + Uridine => dCDP + H plus + UMP  (cytosol_0)
   Genes: CLO1313_RS09560_CDS_1

16. dUTP uridine 5 phosphotransferase, EC 2.7.1.48
   dUTP + Uridine => dUDP + H plus + UMP  (cytosol_0)
   Genes: CLO1313_RS09560_CDS_1

17. dCTP cytidine 5 phosphotransferase, EC 2.7.1.48
   Cytidine + dCTP => CMP + dCDP + H plus  (cytosol_0)
   Genes: CLO1313_RS09560_CDS_1

18. dUTP cytidine 5 phosphotransferase, EC 2.7.1.48
   Cytidine + dUTP => CMP + dUDP + H plus  (cytosol_0)
   Genes: CLO1313_RS09560_CDS_1

Subsystem: Pyrimidine metabolism